One subsystem of AGORA2 Salmonella enterica subsp enterica serovar Enteritidis str CVM 76 3618, a genome-scale metabolic model of Salmonella enterica subsp enterica serovar Enteritidis str CVM 76 3618, version 2.01: 4 reactions and 4 genes.

1. Adenine Phosphoribosyltransferase, EC 2.4.2.7, 2.4.2.8
   Adenine + 5-Phospho-alpha-D-ribose 1-diphosphate → AMP + Diphosphate  (cytosol)
   Genes: SEEE3618_RS44920

2. Guanine Phosphoribosyltransferase, EC 2.4.2.22, 2.4.2.7, 2.4.2.8
   Guanine + 5-Phospho-alpha-D-ribose 1-diphosphate → GMP + Diphosphate  (cytosol)
   Genes: SEEE3618_RS42605 or SEEE3618_RS44110

3. Hypoxanthine Phosphoribosyltransferase (Hypoxanthine), EC 2.4.2.8
   Hypoxanthine + 5-Phospho-alpha-D-ribose 1-diphosphate → IMP + Diphosphate  (cytosol)
   Genes: SEEE3618_RS42605

4. uracil phosphoribosyltransferase, EC 2.4.2.9
   5-Phospho-alpha-D-ribose 1-diphosphate + uracil → Diphosphate + UMP  (cytosol)
   Genes: SEEE3618_RS30630 and unknown gene

Genes: SEEE3618_RS44920, SEEE3618_RS42605, SEEE3618_RS44110, SEEE3618_RS30630

Subsystem: Nucleotide salvage pathway